NAD metabolism in Homo sapiens
Subsystem of SYNPD (opencobra/COBRA.papers), a genome-scale metabolic model of Homo sapiens. It holds 13 reactions and 17 genes.

1. Nicotinamide-Nucleotide Adenylyltransferase, Mitochondrial (NMNATm), EC 2.7.7.1
   Proton + Adenosine Triphosphate + Nicotinamide Ribotide => Nicotinamide Adenine Dinucleotide + Diphosphate  (mitochondrion)
   Genes: NMNAT3
   Evidence: PMID 12574164

2. Nicotinamide-Nucleotide Adenylyltransferase (NMNATn), EC 2.7.7.1
   Adenosine Triphosphate + Proton + Nicotinamide Ribotide => Diphosphate + Nicotinamide Adenine Dinucleotide  (nucleus)
   Genes: NMNAT1
   Evidence: PMID 11027696, 11248244, 12574164

3. Ribosylnicotinamide Kinase (RNMK), EC 2.7.1.22
   Adenosine Triphosphate + N-Ribosylnicotinamide => Proton + Adenosine Diphosphate + Nicotinamide Ribotide  (cytosol)
   Genes: NMRK1
   Evidence: PMID 15137942

4. Nicotinamide-Nucleotide Adenylyltransferase (NMNATr), EC 2.7.4.6
   Proton + Adenosine Triphosphate + Nicotinamide Ribotide <=> Nicotinamide Adenine Dinucleotide + Diphosphate  (cytosol)
   Genes: NMNAT3 or NMNAT2 or NMNAT2

5. Nicotinamide-D-Ribonucleotide Amidohydrolase (r0527), EC 3.5.1.42
   Water + Nicotinamide Ribotide <=> Ammonium + Nicotinate D-Ribonucleotide  (cytosol)
   Evidence: PMID 7021549

6. Deamino-NAD+ Nucleotidohydrolase (r0584), EC 3.6.1.9
   Water + Deamino-Nad+ <=> 2 Proton + Adenosine Monophosphate + Nicotinate D-Ribonucleotide  (cytosol)
   Genes: (ENPP3 and NUDT12) or (ENPP1 and NUDT12)
   Evidence: PMID 11579996, 11946484

7. Nicotinate-Nucleotide Adenylyltransferase (NNATr), EC 2.7.7.18
   Proton + Adenosine Triphosphate + Nicotinate D-Ribonucleotide => Diphosphate + Deamino-Nad+  (cytosol)
   Genes: NMNAT3 or NMNAT2 or NMNAT2 or NMNAT1
   Evidence: PMID 12574164, 14516279

8. NAD Synthase (Glutamine-Hydrolysing) (NADS2), EC 6.3.5.1
   Water + Adenosine Triphosphate + L-Glutamine + Deamino-Nad+ => Proton + Nicotinamide Adenine Dinucleotide + L-Glutamate + Adenosine Monophosphate + Diphosphate  (cytosol)
   Genes: NADSYN1

9. Deamido-NAD+:Ammonia Ligase (AMP-Forming) (HMR_4261), EC 6.3.5.1
   Ammonium + Adenosine Triphosphate + Deamino-Nad+ => Proton + Nicotinamide Adenine Dinucleotide + Adenosine Monophosphate + Diphosphate  (cytosol)
   Genes: NADSYN1
   KEGG R00189

10. NAD (P) Transhydrogenase (THD1m), EC 1.6.1.2
   Nicotinamide Adenine Dinucleotide Phosphate [mitochondrion] + Proton [cytosol] + Nicotinamide Adenine Dinucleotide - Reduced [mitochondrion] => Proton [mitochondrion] + Nicotinamide Adenine Dinucleotide Phosphate - Reduced [mitochondrion] + Nicotinamide Adenine Dinucleotide [mitochondrion]
   Genes: NNT or NNT
   Evidence: PMID 12223207, 8647343, 9524818
   Note: TDV (2-6-2003)

11. NAD Kinase (NADK), EC 2.7.1.23
   Adenosine Triphosphate + Nicotinamide Adenine Dinucleotide => Proton + Adenosine Diphosphate + Nicotinamide Adenine Dinucleotide Phosphate  (cytosol)
   Genes: NADK

12. NAD+ Diphosphatase (HMR_4263), EC 3.6.1.22
   Water + Nicotinamide Adenine Dinucleotide => 2 Proton + Adenosine Monophosphate + Nicotinamide Ribotide  (cytosol)
   Genes: NUDT12

13. Acid Phosphatase (HMR_4270), EC 3.1.3.2
   Water + Nicotinamide Adenine Dinucleotide Phosphate => Orthophosphate + Nicotinamide Adenine Dinucleotide  (cytosol)
   Genes: ACP3 or ACP5 or ACP4 or ACP1 or PXYLP1 or ACP6 or ACP7